Fructose and mannose metabolism - Chlamydia trachomatis F/SWFPminus
KEGG pathway ctfw00051
Organism: Chlamydia trachomatis F/SWFPminus (Prokaryotes > Bacteria > Chlamydiota > Chlamydia)
Projected from a reference pathway through KEGG orthologs, so not all of it need apply to this organism.
Class: Metabolism > Carbohydrate metabolism

Reactions
- D-Mannose 6-phosphate <=> D-Mannose 1-phosphate (R01818, EC 5.4.2.8). Catalysed by phosphomannomutase: mrsA (SWFP_3141).
- D-Fructose 6-phosphate => D-Fructose 1,6-bisphosphate. ATP + D-Fructose 6-phosphate <=> ADP + D-Fructose 1,6-bisphosphate (R00756, EC 2.7.1.11). Catalysed by 6-phosphofructokinase 1: pfkA (SWFP_2151).
- D-Fructose 6-phosphate <=> D-Fructose 1,6-bisphosphate. Diphosphate + D-Fructose 6-phosphate <=> Orthophosphate + D-Fructose 1,6-bisphosphate (R00764, EC 2.7.1.90). Catalysed by diphosphate-dependent phosphofructokinase: pfkA_2 (SWFP_2171).
- D-Fructose 1,6-bisphosphate <=> D-Glyceraldehyde 3-phosphate. D-Fructose 1,6-bisphosphate <=> Glycerone phosphate + D-Glyceraldehyde 3-phosphate (R01068, EC 4.1.2.13). Catalysed by fructose-bisphosphate aldolase, class I: dhnA (SWFP_2271).
- D-Glyceraldehyde 3-phosphate <=> Glycerone phosphate (R01015, EC 5.3.1.1). Catalysed by triosephosphate isomerase (TIM): tpiS (SWFP_3521).
- D-Fructose 1-phosphate <=> Glycerone phosphate + D-Glyceraldehyde (R02568, EC 4.1.2.13). Catalysed by fructose-bisphosphate aldolase, class I: dhnA.
